One subsystem of 203.100 (emmamglass/PATHGENN), a genome-scale metabolic model of Campylobacter rectus: 33 reactions.
The model file names no subsystems; reactions are grouped by the subsystem or pathway that their identifiers have in BiGG, VMH, KEGG or MetaCyc, so a group may be only a fragment of its pathway.

- L-Arginine [extracellular] → L-Arginine [cytosol]. L-arginine transport via diffusion (extracellular to periplasm), no gene assigned.
- L-Cysteine [extracellular] → L-Cysteine [cytosol]. L-cysteine transport via diffusion (extracellular to periplasm), no gene assigned.
- L-Histidine [extracellular] → L-Histidine [cytosol]. L-histidine transport via diffusion (extracellular to periplasm), no gene assigned.
- L-Methionine [extracellular] → L-Methionine [cytosol]. L-methionine transport via diffusion (extracellular to periplasm), no gene assigned.
- Nicotinamide [extracellular] → Nicotinamide [cytosol]. Nicotinamide Transport, no gene assigned.
- L-Leucine [extracellular] → L-Leucine [cytosol]. L-leucine transport via diffusion (extracellular to periplasm), no gene assigned.
- Mg [extracellular] → Mg [cytosol]. magnesium transport in/out via permease (no H+) (EC 1.A.35.-.-), no gene assigned.
- BIOT [extracellular] → BIOT [cytosol]. TRANS-RXN0-240.cp, no gene assigned.
- Cl- [extracellular] → Cl- [cytosol]. chloride (Cl-1) transport via diffusion (extracellular to periplasm), no gene assigned.
- K+ [extracellular] → K+ [cytosol]. Potassium uptake (EC 1.A.1.-.-), no gene assigned.
- Mn2+ [extracellular] → Mn2+ [cytosol]. manganese transport in via permease (no H+), no gene assigned.
- L-Tryptophan [extracellular] → L-Tryptophan [cytosol]. tryptophan uptake, no gene assigned.
- Phosphate [extracellular] → Phosphate [cytosol]. phosphate transport via diffusion (extracellular to periplasm), no gene assigned.
- L-Threonine [extracellular] → L-Threonine [cytosol]. L-threonine transport via diffusion (extracellular to periplasm), no gene assigned.
- Co2+ [extracellular] → Co2+ [cytosol]. cobalt (Co+2) transport via diffusion (extracellular to periplasm), no gene assigned.
- L-Lysine [extracellular] → L-Lysine [cytosol]. Trans-Rxnbwi-115362.Ce.Maizeexp.Lys_Lys, no gene assigned.
- L-Valine [extracellular] → L-Valine [cytosol]. Trans-Rxnbwi-115362.Ce.Maizeexp.Val_Val, no gene assigned.
- L-Isoleucine [extracellular] → L-Isoleucine [cytosol]. L-isoleucine transport via diffusion (extracellular to periplasm), no gene assigned.
- L-Glutamate [extracellular] + L-Proline [extracellular] → L-Glutamate [cytosol] + L-Proline [cytosol]. -, no gene assigned.
- L-Tyrosine [extracellular] → L-Tyrosine [cytosol]. L-tyrosine transport via diffusion (extracellular to periplasm), no gene assigned.
- Ca2+ [extracellular] → Ca2+ [cytosol]. calcium (Ca+2) transport via diffusion (extracellular to periplasm), no gene assigned.
- Pyridoxol [extracellular] → Pyridoxol [cytosol]. Vitamin B6 Transport (Plasma Membrane), no gene assigned.
- Riboflavin [extracellular] → Riboflavin [cytosol]. Riboflavin permease, no gene assigned.
- Folate [extracellular] → Folate [cytosol]. Folate Transport (Plasma Membrane), no gene assigned.
- L-Asparagine [extracellular] → L-Asparagine [cytosol]. Trans-Rxnbwi-115362.Ce.Maizeexp.Asn_Asn, no gene assigned.
- L-Glutamine [extracellular] → L-Glutamine [cytosol]. L-glutamine transport via diffusion (extracellular to periplasm), no gene assigned.
- L-Phenylalanine [extracellular] → L-Phenylalanine [cytosol]. L-phenylalanine transport via diffusion (extracellular to periplasm), no gene assigned.
- HYXN [extracellular] → HYXN [cytosol]. Hypoxanthine transport via diffusion (extracellular to periplasm), no gene assigned.
- L-Alanine [extracellular] + Na+ [extracellular] → L-Alanine [cytosol] + Na+ [cytosol]. Alanine-Sodium Symporter, no gene assigned.
- D-Glucose [extracellular] + Phosphoenolpyruvate [cytosol] → Pyruvate [cytosol] + D-glucose-6-phosphate [cytosol]. D-Glucose Transport Via Pep:Pyr Pts, no gene assigned.
- L-Serine [extracellular] + Na+ [extracellular] → L-Serine [cytosol] + Na+ [cytosol]. L-serine via sodium symport (periplasm), no gene assigned.
- Glycine [extracellular] → Glycine [cytosol]. Trans-Rxnbwi-115362.Ce.Maizeexp.Gly_Gly, no gene assigned.
- L-Glutamate [extracellular] + L-Aspartate [extracellular] → L-Glutamate [cytosol] + L-Aspartate [cytosol]. aspartate-glutamate peroxisomal shuttle, no gene assigned.

Subsystem: Transport